bg11-EX_photon_e478.046-treatment_8h_42Context_Model (extrevaro/e-merlin): Terpenoid backbone biosynthesis
Organism: an organism or community that the file does not name
3 reactions and 2 genes.
The model file names no subsystems; reactions are grouped by the subsystem or pathway that their identifiers have in BiGG, VMH, KEGG or MetaCyc, so a group may be only a fragment of its pathway.

reaction | equation | compartment | EC | gene rule | PMID
2C-methyl-D-erythritol 2,4 cyclodiphosphate dehydratase | Nicotinamide adenine dinucleotide phosphate - reduced + 2-C-methyl-D-erythritol 2,4-cyclodiphosphate → H2O + Nicotinamide adenine dinucleotide phosphate + 1-hydroxy-2-methyl-2-(E)-butenyl 4-diphosphate | cytosol | - | SGL_RS07775 | -
1-hydroxy-2-methyl-2-(E)-butenyl 4-diphosphate reductase (dmpp) | H+ + Nicotinamide adenine dinucleotide phosphate - reduced + 1-hydroxy-2-methyl-2-(E)-butenyl 4-diphosphate → H2O + Nicotinamide adenine dinucleotide phosphate + Dimethylallyl diphosphate | cytosol | 1.17.1.2 | SGL_RS13250 | -
1-hydroxy-2-methyl-2-(E)-butenyl 4-diphosphate reductase (ipdp) | H+ + Nicotinamide adenine dinucleotide phosphate - reduced + 1-hydroxy-2-methyl-2-(E)-butenyl 4-diphosphate → H2O + Nicotinamide adenine dinucleotide phosphate + Isopentenyl diphosphate | cytosol | 1.17.1.2 | SGL_RS13250 | -